One subsystem of EMBL GEMs Eubacterium plexicaudatum ASF492, a genome-scale metabolic model of Eubacterium plexicaudatum ASF492: 26 reactions and 11 genes.
The model file names no subsystems; reactions are grouped by the subsystem or pathway that their identifiers have in BiGG, VMH, KEGG or MetaCyc, so a group may be only a fragment of its pathway.

1. Calcium / sodium antiporter (1:1)
   Calcium [cytosol] + Sodium [periplasm] <=> Sodium [cytosol] + Calcium [periplasm]
   Genes: WP_004066363.1

2. Chloride transport out via proton antiport (2:1) (periplasm)
   H+ [cytosol] + 2 Chloride [periplasm] => 2 Chloride [cytosol] + H+ [periplasm]

3. Cobalt (Co+2) ABC transporter (periplasm)
   ATP [cytosol] + Co2+ [cytosol] + H2O [cytosol] => ADP [cytosol] + H+ [cytosol] + Phosphate [cytosol] + Co2+ [periplasm]
   Genes: WP_004064156.1

4. FMNH2-dependent monooxygenase, EC 1.14.14.5
   Reduced FMN + Isethionic acid + O2 => FMN + Glycolaldehyde + H+ + H2O + Sulfite  (cytosol)

5. FMNH2-dependent monooxygenase (methanesulfonate), EC 1.14.14.5
   Reduced FMN + Methanesulfonate + O2 => Formaldehyde + FMN + H+ + H2O + Sulfite  (cytosol)

6. FMNH2-dependent monooxygenase (ethanesulfonate)
   Ethanesulfonate + Reduced FMN + O2 => Acetaldehyde + FMN + H+ + H2O + Sulfite  (cytosol)

7. FMNH2-dependent monooxygenase (butanesulfonate), EC 1.14.14.5
   Butanesulfonate + Reduced FMN + O2 => Butanal + FMN + H+ + H2O + Sulfite  (cytosol)

8. FMNH2-dependent monooxygenase (sulfoacetate)
   Reduced FMN + O2 + Sulfoacetate => FMN + Glyoxylate + H+ + H2O + Sulfite  (cytosol)

9. Iron (II) transport via ABC system (periplasm)
   ATP [cytosol] + H2O [cytosol] + Fe2+ [periplasm] => ADP [cytosol] + Fe2+ [cytosol] + H+ [cytosol] + Phosphate [cytosol]
   Genes: WP_004054451.1

10. Hydrogen sulfide oxidation
   Hydrogen sulfide + 2 O2 => 2 H+ + Sulfate  (cytosol)

11. Potassium transport in via proton symport (periplasm)
   H+ [periplasm] + Potassium [periplasm] => H+ [cytosol] + Potassium [cytosol]
   Genes: WP_004065933.1

12. Magnesium (Mg+2) ABC transporter (ubtake, periplasm), EC 3.6.3.2
   ATP [cytosol] + H2O [cytosol] + Magnesium [periplasm] => ADP [cytosol] + H+ [cytosol] + Magnesium [cytosol] + Phosphate [cytosol]
   Genes: WP_004061771.1 or WP_004067040.1

13. Ammonia reversible transport (periplasm)
   Ammonium [periplasm] <=> Ammonium [cytosol]
   Genes: none (spontaneous)

14. Nitrite transport in via proton symport, reversible (periplasm)
   H+ [periplasm] + Nitrite [periplasm] <=> H+ [cytosol] + Nitrite [cytosol]

15. Salmochelin S4 Fe III transport via ABC system periplasm
   ATP [cytosol] + H2O [cytosol] + Salmochelin-S4-Fe-III [periplasm] => ADP [cytosol] + H+ [cytosol] + Phosphate [cytosol] + Salmochelin-S4-Fe-III [cytosol]

16. Salmochelin S4 Fe III reduction Fe III unloading
   FADH2 + 2 Salmochelin-S4-Fe-III => FAD + 2 Fe2+ + 2 H+ + 2 Salmochelin-S4  (cytosol)

17. Salmochelin S4 transport secretion periplasm
   H+ [periplasm] + Salmochelin-S4 [periplasm] => H+ [cytosol] + Salmochelin-S4 [extracellular space]

18. Sulfate transport in via proton symport (periplasm to cytoplasm)
   H+ [periplasm] + Sulfate [periplasm] => H+ [cytosol] + Sulfate [cytosol]

19. Cadmium (Cd+2) ABC transporter (periplasm), EC 3.6.3.46
   ATP [cytosol] + Cadmium [cytosol] + H2O [cytosol] => ADP [cytosol] + H+ [cytosol] + Phosphate [cytosol] + Cadmium [periplasm]
   Genes: WP_004064156.1

20. Cadmium (+2) transport in via permease (no H+)
   Cadmium [periplasm] => Cadmium [cytosol]

21. Copper (Cu+2) ABC transporter (periplasm), EC 3.6.3.4
   ATP [cytosol] + Cu2+ [cytosol] + H2O [cytosol] => ADP [cytosol] + H+ [cytosol] + Phosphate [cytosol] + Cu2+ [periplasm]
   Genes: WP_004064156.1 or WP_004064923.1

22. Copper transport in via permease (no H+)
   Cu2+ [periplasm] => Cu2+ [cytosol]

23. Nickle (Ni+2) ABC transporter (periplasm), EC 3.6.3.24
   ATP [cytosol] + H2O [cytosol] + Nickel [cytosol] => ADP [cytosol] + H+ [cytosol] + Phosphate [cytosol] + Nickel [periplasm]
   Genes: WP_004064156.1

24. Nickel transport via ABC system (uptake, periplasm), EC 3.6.3.24
   ATP [cytosol] + H2O [cytosol] + Nickel [periplasm] => ADP [cytosol] + H+ [cytosol] + Nickel [cytosol] + Phosphate [cytosol]
   Genes: WP_004055343.1 and WP_004055347.1 and WP_004055349.1

25. Zinc (Zn+2) ABC transporter, efflux (periplasm), EC 3.6.3.5
   ATP [cytosol] + H2O [cytosol] + Zinc [cytosol] => ADP [cytosol] + H+ [cytosol] + Phosphate [cytosol] + Zinc [periplasm]
   Genes: WP_004064156.1 or WP_004064157.1

26. Zinc transport in via permease (no H+)
   Zinc [periplasm] => Zinc [cytosol]

Genes: WP_004066363.1, WP_004064156.1, WP_004064923.1, WP_004054451.1, WP_004065933.1, WP_004061771.1, WP_004067040.1, WP_004055343.1, WP_004055347.1, WP_004055349.1, WP_004064157.1

Subsystem: Inorganic Ion Transport and Metabolism